Fatty acid synthesis in Streptococcus sanguinis SK355
Subsystem of AGORA2 Streptococcus sanguinis SK355, a genome-scale metabolic model of Streptococcus sanguinis SK355, version 2.01. It holds 105 reactions and 5 genes.

- 10-methyl-undecanoyl-ACP + H+ + Malonyl-[acyl-carrier protein] => 12-methyl-3-oxo-tridecanoyl-ACP + acyl carrier protein + CO2 in the cytosol. 10-methyl-undecanoyl-ACPmalonyl-[acyl-carrier-protein] C-acyltransferase (decarboxylating) (EC 2.3.1.41), encoded by HMPREF9389_RS10735 and HMPREF9389_RS10710.
- 12-methyl-3-oxo-tridecanoyl-ACP + H+ + NADPH <=> 12-methyl-3-hydroxy-tridecanoyl-ACP + NADP+ in the cytosol. 12-methyl-3-oxo-tridecanoyl-ACPNADP+ oxidoreductase (EC 1.1.1.100), encoded by HMPREF9389_RS10730.
- 12-methyl-tridecanoyl-ACP + H+ + Malonyl-[acyl-carrier protein] => 14-methyl-3-oxo-pentadecanoyl-ACP + acyl carrier protein + CO2 in the cytosol. 12-methyl-tridecanoyl-ACPmalonyl-[acyl-carrier-protein] C-acyltransferase (decarboxylating) (EC 2.3.1.41), encoded by HMPREF9389_RS10735 and HMPREF9389_RS10710.
- 14-methyl-3-oxo-pentadecanoyl-ACP + H+ + NADPH <=> 14-methyl-3-hydroxy-pentadecanoyl-ACP + NADP+ in the cytosol. 14-methyl-3-oxo-pentadecanoyl-ACPNADP+ oxidoreductase (EC 1.1.1.100), encoded by HMPREF9389_RS10730.
- 2-methylpropionyl-ACP,isobutyryl-ACP + H+ + Malonyl-[acyl-carrier protein] => 4-methyl-3-oxo-pentanoyl-ACP + acyl carrier protein + CO2 in the cytosol. 2-methylpropionyl-ACPmalonyl-[acyl-carrier-protein] C-acyltransferase (decarboxylating) (EC 2.3.1.41), encoded by HMPREF9389_RS10735 and HMPREF9389_RS10710.
- 4-methyl-3-oxo-pentanoyl-ACP + H+ + NADPH <=> 4-methyl-3-hydroxy-pentanoyl-ACP + NADP+ in the cytosol. 4-methyl-3-oxo-pentanoyl-ACPNADP+ oxidoreductase (EC 1.1.1.100), encoded by HMPREF9389_RS10730.
- 3-methylbutanoyl-ACP,isovaleryl-ACP + H+ + Malonyl-[acyl-carrier protein] => 5-methyl-3-oxo-hexanoyl-ACP + acyl carrier protein + CO2 in the cytosol. 3-methylbutanoyl-ACPmalonyl-[acyl-carrier-protein] C-acyltransferase (decarboxylating) (EC 2.3.1.41), encoded by HMPREF9389_RS10710 and HMPREF9389_RS10735.
- 5-methyl-3-oxo-hexanoyl-ACP + H+ + NADPH <=> 5-methyl-3-hydroxy-hexanoyl-ACP + NADP+ in the cytosol. 5-methyl-3-oxo-hexanoyl-ACPNADP+ oxidoreductase (EC 1.1.1.100), encoded by HMPREF9389_RS10730.
- 5-methyl-3-hydroxy-hexanoyl-ACP => 5-methyl-trans-hex-2-enoyl-ACP + H2O in the cytosol. 5-methyl-3-hydroxy-hexanoyl-ACP hydro-lyase (EC 4.2.1.59), no gene assigned.
- 5-methyl-trans-hex-2-enoyl-ACP + H+ + NADPH => 5-methyl-hexanoyl-ACP + NADP+ in the cytosol. 5mthex2eACP[c][e]:nad[c]P+ oxidoreductase (A-specific) (EC 1.3.1.10), no gene assigned.
- 5-methyl-hexanoyl-ACP + H+ + Malonyl-[acyl-carrier protein] => 7-methyl-3-oxo-octanoyl-ACP + acyl carrier protein + CO2 in the cytosol. 5-methyl-hexanoyl-ACPmalonyl-[acyl-carrier-protein] C-acyltransferase (decarboxylating) (EC 2.3.1.41), encoded by HMPREF9389_RS10735 and HMPREF9389_RS10710.
- 7-methyl-3-oxo-octanoyl-ACP + H+ + NADPH <=> 7-methyl-3-hydroxy-octanoyl-ACP + NADP+ in the cytosol. 7-methyl-3-oxo-octanoyl-ACPNADP+ oxidoreductase (EC 1.1.1.100), encoded by HMPREF9389_RS10730.
- 7-methyl-3-hydroxy-octanoyl-ACP => 7-methyl-trans-oct-2-enoyl-ACP + H2O in the cytosol. 7-methyl-3-hydroxy-octanoyl-ACP hydro-lyase (EC 4.2.1.59), no gene assigned.
- 7-methyl-trans-oct-2-enoyl-ACP + H+ + NADPH => 7-methyl-octanoyl-ACP + NADP+ in the cytosol. 7mtoct2eACP[c][e]:nad[c]P+ oxidoreductase (A-specific) (EC 1.3.1.10), no gene assigned.
- 7-methyl-octanoyl-ACP + H+ + Malonyl-[acyl-carrier protein] => 9-methyl-3-oxo-decanoyl-ACP + acyl carrier protein + CO2 in the cytosol. 7-methyl-octanoyl-ACPmalonyl-[acyl-carrier-protein] C-acyltransferase (decarboxylating) (EC 2.3.1.41), encoded by HMPREF9389_RS10710 and HMPREF9389_RS10735.
- 9-methyl-3-oxo-decanoyl-ACP + H+ + NADPH <=> 9-methyl-3-hydroxy-decanoyl-ACP + NADP+ in the cytosol. 9-methyl-3-oxo-decanoyl-ACPNADP+ oxidoreductase (EC 1.1.1.100), encoded by HMPREF9389_RS10730.
- 9-methyl-3-hydroxy-decanoyl-ACP => 9-methyl-trans-dec-2-enoyl-ACP + H2O in the cytosol. 9-methyl-3-hydroxy-decanoyl-ACP hydro-lyase (EC 4.2.1.59), no gene assigned.
- 9-methyl-trans-dec-2-enoyl-ACP + H+ + NADH => 9-methyl-decanoyl-ACP + NAD+ in the cytosol. 9-methyl-trans-dec-2-enoyl-ACPNAD+ oxidoreductase (A-specific) (EC 1.3.1.9), no gene assigned.
- 9-methyl-decanoyl-ACP + H+ + Malonyl-[acyl-carrier protein] => 11-methyl-3-oxo-dodecanoyl-ACP + acyl carrier protein + CO2 in the cytosol. 9-methyl-decanoyl-ACPmalonyl-[acyl-carrier-protein] C-acyltransferase (decarboxylating) (EC 2.3.1.41), encoded by HMPREF9389_RS10710 and HMPREF9389_RS10735.
- 11-methyl-3-oxo-dodecanoyl-ACP + H+ + NADPH <=> 11-methyl-3-hydroxy-dodecanoyl-ACP + NADP+ in the cytosol. 11-methyl-3-oxo-dodecanoyl-ACPNADP+ oxidoreductase (EC 1.1.1.100), encoded by HMPREF9389_RS10730.
- 11-methyl-3-hydroxy-dodecanoyl-ACP => 11-methyl-trans-dodec-2-enoyl-ACP + H2O in the cytosol. 11-methyl-3-hydroxy-dodecanoyl-ACP hydro-lyase (EC 4.2.1.59), no gene assigned.
- 11-methyl-trans-dodec-2-enoyl-ACP + H+ + NADH => 11-methyl-dodecanoyl-ACP + NAD+ in the cytosol. 11-methyl-trans-dodec-2-enoyl-ACPNAD+ oxidoreductase (A-specific) (EC 1.3.1.9), no gene assigned.
- 11-methyl-dodecanoyl-ACP + H+ + Malonyl-[acyl-carrier protein] => 13-methyl-3-oxo-tetra-decanoyl-ACP + acyl carrier protein + CO2 in the cytosol. 11-methyl-dodecanoyl-ACPmalonyl-[acyl-carrier-protein] C-acyltransferase (decarboxylating) (EC 2.3.1.41), encoded by HMPREF9389_RS10710 and HMPREF9389_RS10735.
- 13-methyl-3-oxo-tetra-decanoyl-ACP + H+ + NADPH <=> 13-methyl-3-hydroxy-tetra-decanoyl-ACP + NADP+ in the cytosol. 13-methyl-3-oxo-tetra-decanoyl-ACPNADP+ oxidoreductase (EC 1.1.1.100), encoded by HMPREF9389_RS10730.
- 13-methyl-3-hydroxy-tetra-decanoyl-ACP => 13-methyl-trans-tetra-dec-2-enoyl-ACP + H2O in the cytosol. 13-methyl-3-hydroxy-tetra-decanoyl-ACP hydro-lyase (EC 4.2.1.59), no gene assigned.
- 13-methyl-trans-tetra-dec-2-enoyl-ACP + H+ + NADH => 13-methyl-tetra-decanoyl-ACP + NAD+ in the cytosol. 13-methyl-trans-tetra-dec-2-enoyl-ACPNAD+ oxidoreductase (A-specific) (EC 1.3.1.9), no gene assigned.
- 13-methyl-tetra-decanoyl-ACP + H+ + Malonyl-[acyl-carrier protein] => 15-methyl-3-oxo-hexa-decanoyl-ACP + acyl carrier protein + CO2 in the cytosol. 13-methyl-tetra-decanoyl-ACPmalonyl-[acyl-carrier-protein] C-acyltransferase (decarboxylating) (EC 2.3.1.41), encoded by HMPREF9389_RS10710 and HMPREF9389_RS10735.
- 15-methyl-3-oxo-hexa-decanoyl-ACP + H+ + NADPH <=> 15-methyl-3-hydroxy-hexa-decanoyl-ACP + NADP+ in the cytosol. 15-methyl-3-oxo-hexa-decanoyl-ACPNADP+ oxidoreductase (EC 1.1.1.100), encoded by HMPREF9389_RS10730.
- 15-methyl-3-hydroxy-hexa-decanoyl-ACP => 15-methyl-trans-hexa-dec-2-enoyl-ACP + H2O in the cytosol. 15-methyl-3-hydroxy-hexa-decanoyl-ACP hydro-lyase (EC 4.2.1.59), no gene assigned.
- 15-methyl-trans-hexa-dec-2-enoyl-ACP + H+ + NADH => 15-methyl-hexa-decanoyl-ACP + NAD+ in the cytosol. 15-methyl-trans-hexa-dec-2-enoyl-ACPNAD+ oxidoreductase (A-specific) (EC 1.3.1.9), no gene assigned.
- 2-methylbutanoyl-ACP,2-methylbutyryl-ACP + H+ + Malonyl-[acyl-carrier protein] => 4-methyl-3-oxo-hexanoyl-ACP + acyl carrier protein + CO2 in the cytosol. 4-methyl-3-oxo-hexanoyl-ACPmalonyl-[acyl-carrier-protein] C-acyltransferase (decarboxylating) (EC 2.3.1.41), encoded by HMPREF9389_RS10735 and HMPREF9389_RS10710.
- 4-methyl-3-oxo-hexanoyl-ACP + H+ + NADPH <=> 4-methyl-3-hydroxy-hexanoyl-ACP + NADP+ in the cytosol. 4-methyl-3-oxo-hexanoyl-ACPNADP+ oxidoreductase (EC 1.1.1.100), encoded by HMPREF9389_RS10730.
- 4-methyl-3-hydroxy-hexanoyl-ACP => 4-methyl-trans-hex-2-enoyl-ACP + H2O in the cytosol. 4-methyl-3-hydroxy-hexanoyl-ACP hydro-lyase (EC 4.2.1.59), no gene assigned.
- 4-methyl-trans-hex-2-enoyl-ACP + H+ + NADPH => 4-methyl-hexanoyl-ACP + NADP+ in the cytosol. 4mthex2eACP[c][e]:nad[c]P+ oxidoreductase (A-specific) (EC 1.3.1.10), no gene assigned.
- 4-methyl-hexanoyl-ACP + H+ + Malonyl-[acyl-carrier protein] => 6-methyl-3-oxo-octanoyl-ACP + acyl carrier protein + CO2 in the cytosol. 4-methyl-hexanoyl-ACPmalonyl-[acyl-carrier-protein] C-acyltransferase (decarboxylating) (EC 2.3.1.41), encoded by HMPREF9389_RS10710 and HMPREF9389_RS10735.
- 6-methyl-3-oxo-octanoyl-ACP + H+ + NADPH <=> 6-methyl-3-hydroxy-octanoyl-ACP + NADP+ in the cytosol. 6-methyl-3-oxo-octanoyl-ACPNADP+ oxidoreductase (EC 1.1.1.100), encoded by HMPREF9389_RS10730.
- 6-methyl-3-hydroxy-octanoyl-ACP => 6-methyl-trans-oct-2-enoyl-ACP + H2O in the cytosol. 6-methyl-3-hydroxy-octanoyl-ACP hydro-lyase (EC 4.2.1.59), no gene assigned.
- 6-methyl-trans-oct-2-enoyl-ACP + H+ + NADH => 6-methyl-octanoyl-ACP + NAD+ in the cytosol. 6-methyl-trans-oct-2-enoyl-ACPNAD+ oxidoreductase (A-specific) (EC 1.3.1.9), no gene assigned.
- 6-methyl-octanoyl-ACP + H+ + Malonyl-[acyl-carrier protein] => 8-methyl-3-oxo-decanoyl-ACP + acyl carrier protein + CO2 in the cytosol. 6-methyl-octanoyl-ACPmalonyl-[acyl-carrier-protein] C-acyltransferase (decarboxylating) (EC 2.3.1.41), encoded by HMPREF9389_RS10735 and HMPREF9389_RS10710.
- 8-methyl-3-oxo-decanoyl-ACP + H+ + NADPH <=> 8-methyl-3-hydroxy-decanoyl-ACP + NADP+ in the cytosol. 8-methyl-3-oxo-decanoyl-ACPNADP+ oxidoreductase (EC 1.1.1.100), encoded by HMPREF9389_RS10730.
- 8-methyl-3-hydroxy-decanoyl-ACP => 8-methyl-trans-dec-2-enoyl-ACP + H2O in the cytosol. 8-methyl-3-hydroxy-decanoyl-ACP hydro-lyase (EC 4.2.1.59), no gene assigned.
- 8-methyl-trans-dec-2-enoyl-ACP + H+ + NADH => 8-methyl-decanoyl-ACP + NAD+ in the cytosol. 8-methyl-trans-dec-2-enoyl-ACPNAD+ oxidoreductase (A-specific) (EC 1.3.1.9), no gene assigned.
- 8-methyl-decanoyl-ACP + H+ + Malonyl-[acyl-carrier protein] => 10-methyl-3-oxo-dodecanoyl-ACP + acyl carrier protein + CO2 in the cytosol. 8-methyl-decanoyl-ACPmalonyl-[acyl-carrier-protein] C-acyltransferase (decarboxylating) (EC 2.3.1.41), encoded by HMPREF9389_RS10735 and HMPREF9389_RS10710.
- 10-methyl-3-oxo-dodecanoyl-ACP + H+ + NADPH <=> 10-methyl-3-hydroxy-dodecanoyl-ACP + NADP+ in the cytosol. 10-methyl-3-oxo-dodecanoyl-ACPNADP+ oxidoreductase (EC 1.1.1.100), encoded by HMPREF9389_RS10730.
- 10-methyl-3-hydroxy-dodecanoyl-ACP => 10-methyl-trans-dodec-2-enoyl-ACP + H2O in the cytosol. 10-methyl-3-hydroxy-dodecanoyl-ACP hydro-lyase (EC 4.2.1.59), no gene assigned.
- 10-methyl-trans-dodec-2-enoyl-ACP + H+ + NADPH => 10-methyl-dodecanoyl-ACP + NADP+ in the cytosol. 10mtddec2eACP[c][e]:nad[c]P+ oxidoreductase (A-specific) (EC 1.3.1.10), no gene assigned.
- 10-methyl-dodecanoyl-ACP + H+ + Malonyl-[acyl-carrier protein] => 12-methyl-3-oxo-tetra-decanoyl-ACP + acyl carrier protein + CO2 in the cytosol. 10-methyl-dodecanoyl-ACPmalonyl-[acyl-carrier-protein] C-acyltransferase (decarboxylating) (EC 2.3.1.41), encoded by HMPREF9389_RS10710 and HMPREF9389_RS10735.
- 12-methyl-3-oxo-tetra-decanoyl-ACP + H+ + NADPH <=> 12-methyl-3-hydroxy-tetra-decanoyl-ACP + NADP+ in the cytosol. 12-methyl-3-oxo-tetra-decanoyl-ACPNADP+ oxidoreductase (EC 1.1.1.100), encoded by HMPREF9389_RS10730.
- 12-methyl-3-hydroxy-tetra-decanoyl-ACP => 12-methyl-trans-tetra-dec-2-enoyl-ACP + H2O in the cytosol. 12-methyl-3-hydroxy-tetra-decanoyl-ACP hydro-lyase (EC 4.2.1.59), no gene assigned.
- 12-methyl-trans-tetra-dec-2-enoyl-ACP + H+ + NADH => 12-methyl-tetra-decanoyl-ACP + NAD+ in the cytosol. 12-methyl-trans-tetra-dec-2-enoyl-ACPNAD+ oxidoreductase (A-specific) (EC 1.3.1.9), no gene assigned.
- 12-methyl-tetra-decanoyl-ACP + H+ + Malonyl-[acyl-carrier protein] => 14-methyl-3-oxo-hexa-decanoyl-ACP + acyl carrier protein + CO2 in the cytosol. 12-methyl-tetra-decanoyl-ACPmalonyl-[acyl-carrier-protein] C-acyltransferase (decarboxylating) (EC 2.3.1.41), encoded by HMPREF9389_RS10735 and HMPREF9389_RS10710.
- 14-methyl-3-oxo-hexa-decanoyl-ACP + H+ + NADPH <=> 14-methyl-3-hydroxy-hexa-decanoyl-ACP + NADP+ in the cytosol. 14-methyl-3-oxo-hexa-decanoyl-ACPNADP+ oxidoreductase (EC 1.1.1.100), encoded by HMPREF9389_RS10730.
- 14-methyl-3-hydroxy-hexa-decanoyl-ACP => 14-methyl-trans-hexa-dec-2-enoyl-ACP + H2O in the cytosol. 14-methyl-3-hydroxy-hexa-decanoyl-ACP hydro-lyase (EC 4.2.1.59), no gene assigned.
- 14-methyl-trans-hexa-dec-2-enoyl-ACP + H+ + NADPH => 14-methyl-hexa-decanoyl-ACP + NADP+ in the cytosol. 14mtpalm2eACP[c][e]:nad[c]P+ oxidoreductase (A-specific) (EC 1.3.1.10), no gene assigned.
- 4-methyl-pentanoyl-ACP + H+ + Malonyl-[acyl-carrier protein] => 6-methyl-3-oxo-heptanoyl-ACP + acyl carrier protein + CO2 in the cytosol. 4-methyl-pentanoyl-ACPmalonyl-[acyl-carrier-protein] C-acyltransferase (decarboxylating) (EC 2.3.1.41), encoded by HMPREF9389_RS10735 and HMPREF9389_RS10710.
- 6-methyl-3-oxo-heptanoyl-ACP + H+ + NADPH <=> 6-methyl-3-hydroxy-heptanoyl-ACP + NADP+ in the cytosol. 6-methyl-3-oxo-heptanoyl-ACPNADP+ oxidoreductase (EC 1.1.1.100), encoded by HMPREF9389_RS10730.
- 6-methyl-heptanoyl-ACP + H+ + Malonyl-[acyl-carrier protein] => 8-methyl-3-oxo-nonanoyl-ACP + acyl carrier protein + CO2 in the cytosol. 6-methyl-heptanoyl-ACPmalonyl-[acyl-carrier-protein] C-acyltransferase (decarboxylating) (EC 2.3.1.41), encoded by HMPREF9389_RS10735 and HMPREF9389_RS10710.
- 8-methyl-3-oxo-nonanoyl-ACP + H+ + NADPH <=> 8-methyl-3-hydroxy-nonanoyl-ACP + NADP+ in the cytosol. 8-methyl-3-oxo-nonanoyl-ACPNADP+ oxidoreductase (EC 1.1.1.100), encoded by HMPREF9389_RS10730.
- 8-methyl-nonanoyl-ACP + H+ + Malonyl-[acyl-carrier protein] => 10-methyl-3-oxo-undecanoyl-ACP + acyl carrier protein + CO2 in the cytosol. 8-methyl-nonanoyl-ACPmalonyl-[acyl-carrier-protein] C-acyltransferase (decarboxylating) (EC 2.3.1.41), encoded by HMPREF9389_RS10710 and HMPREF9389_RS10735.
- 10-methyl-3-oxo-undecanoyl-ACP + H+ + NADPH <=> 10-methyl-3-hydroxy-undecanoyl-ACP + NADP+ in the cytosol. 10-methyl-3-oxo-undecanoyl-ACPNADP+ oxidoreductase (EC 1.1.1.100), encoded by HMPREF9389_RS10730.
- (S)-3-hydroxybutanoyl-CoA(4-) <=> crotonoyl-CoA(4-) + H2O in the cytosol. 3-hydroxyacyl-CoA dehydratase (3-hydroxybutanoyl-CoA) (EC 4.2.1.17), encoded by WP_002927631.1.
- 2-Methylprop-2-enoyl-CoA + H2O => (S)-3-Hydroxyisobutyryl-CoA in the cytosol. 3-hydroxyacyl-CoA dehydratase (3-hydroxyisobutyryl-CoA) (EC 4.2.1.17), encoded by WP_002927631.1.
- (S)-3-Hydroxyoctanoyl-CoA <=> H2O + trans-Oct-2-enoyl-CoA in the cytosol. 3-hydroxyacyl-CoA dehydratase (3-hydroxyoctanoyl-CoA) (EC 4.2.1.17), encoded by WP_002927631.1.
- H+ + NADH + trans-Oct-2-enoyl-CoA => NAD+ + Octanoyl-CoA (n-C8:0CoA) in the cytosol. acyl-CoA dehydrogenase (octanoyl-CoA), reversed (EC 1.3.8.7, 1.3.8.8), encoded by HMPREF9389_RS10770.
- (S)-3-Hydroxydecanoyl-CoA <=> trans-Dec-2-enoyl-CoA + H2O in the cytosol. 3-hydroxyacyl-CoA dehydratase (3-hydroxydecanoyl-CoA) (EC 4.2.1.17), encoded by WP_002927631.1.
- trans-Dec-2-enoyl-CoA + H+ + NADH => Decanoyl-CoA (n-C10:0CoA) + NAD+ in the cytosol. acyl-CoA dehydrogenase (decanoyl-CoA), reversed (EC 1.3.8.7, 1.3.8.8), encoded by HMPREF9389_RS10770.
- (S)-3-Hydroxydodecanoyl-CoA <=> trans-Dodec-2-enoyl-CoA + H2O in the cytosol. 3-hydroxyacyl-CoA dehydratase (3-hydroxydodecanoyl-CoA) (EC 4.2.1.17), encoded by WP_002927631.1.
- trans-Dodec-2-enoyl-CoA + H+ + NADH => Dodecanoyl-CoA (n-C12:0CoA) + NAD+ in the cytosol. acyl-CoA dehydrogenase (dodecanoyl-CoA), reversed (EC 1.3.8.7, 1.3.8.8), encoded by HMPREF9389_RS10770.
- (S)-3-Hydroxytetradecanoyl-CoA <=> H2O + trans-Tetradec-2-enoyl-CoA in the cytosol. 3-hydroxyacyl-CoA dehydratase (3-hydroxytetradecanoyl-CoA) (EC 4.2.1.17), encoded by WP_002927631.1.
- H+ + NADH + trans-Tetradec-2-enoyl-CoA => NAD+ + Tetradecanoyl-CoA (n-C14:0CoA) in the cytosol. acyl-CoA dehydrogenase (tetradecanoyl-CoA), reversed (EC 1.3.8.7, 1.3.8.8), encoded by HMPREF9389_RS10770.
- (S)-3-Hydroxyhexadecanoyl-CoA <=> H2O + trans-Hexadec-2-enoyl-CoA in the cytosol. 3-hydroxyacyl-CoA dehydratase (3-hydroxyhexadecanoyl-CoA) (EC 4.2.1.17), encoded by WP_002927631.1.
- H+ + trans-Hexadec-2-enoyl-CoA + NADH => NAD+ + Palmitoyl-CoA (n-C16:0CoA) in the cytosol. acyl-CoA dehydrogenase (hexadecanoyl-CoA), irreversible (EC 1.3.8.7, 1.3.8.8), encoded by HMPREF9389_RS10770.
- 2-methylcrotonoyl-CoA(4-) + H2O <=> (2S,3S)-3-hydroxy-2-methylbutanoyl-CoA(4-) in the cytosol. 2-Methylprop-2-enoyl-CoA (2-Methylbut-2-enoyl-CoA) (EC 4.2.1.17), encoded by WP_002927631.1.
- Acetyl-ACP + H+ + Malonyl-[acyl-carrier protein] => acyl carrier protein + Acetoacetyl-ACP + CO2 in the cytosol. beta-ketoacyl-ACP synthase (EC 2.3.1.41), encoded by HMPREF9389_RS10710 and HMPREF9389_RS10735.
- Acetoacetyl-ACP + H+ + NADPH <=> (3R)-3-Hydroxyacyl-[acyl-carrier protein] + NADP+ in the cytosol. 3-oxoacyl-[acyl-carrier-protein] reductase (n-C4:0) (EC 1.1.1.100), encoded by HMPREF9389_RS10730.
- (3R)-3-Hydroxyacyl-[acyl-carrier protein] => But-2-enoyl-[acyl-carrier protein] + H2O in the cytosol. 3-hydroxyacyl-[acyl-carrier-protein] dehydratase (n-C4:0) (EC 4.2.1.59), no gene assigned.
- But-2-enoyl-[acyl-carrier protein] + H+ + NADH => Butyryl-ACP (n-C4:0ACP) + NAD+ in the cytosol. enoyl-[acyl-carrier-protein] reductase (NADH) (n-C4:0) (EC 1.3.1.9), no gene assigned.
- Butyryl-ACP (n-C4:0ACP) + H+ + Malonyl-[acyl-carrier protein] => 3-Oxohexanoyl-[acyl-carrier protein] + acyl carrier protein + CO2 in the cytosol. 3-oxoacyl-[acyl-carrier-protein] synthase (n-C6:0) (EC 2.3.1.41), encoded by HMPREF9389_RS10710 and HMPREF9389_RS10735.
- 3-Oxohexanoyl-[acyl-carrier protein] + H+ + NADPH <=> (R)-3-Hydroxyhexanoyl-[acyl-carrier protein] + NADP+ in the cytosol. 3-oxoacyl-[acyl-carrier-protein] reductase (n-C6:0) (EC 1.1.1.100), encoded by HMPREF9389_RS10730.
- (R)-3-Hydroxyhexanoyl-[acyl-carrier protein] => H2O + trans-Hex-2-enoyl-[acyl-carrier protein] in the cytosol. 3-hydroxyacyl-[acyl-carrier-protein] dehydratase (n-C6:0) (EC 4.2.1.59), no gene assigned.
- H+ + NADH + trans-Hex-2-enoyl-[acyl-carrier protein] => Hexanoyl-ACP (n-C6:0ACP) + NAD+ in the cytosol. enoyl-[acyl-carrier-protein] reductase (NADH) (n-C6:0) (EC 1.3.1.9), no gene assigned.
- H+ + Hexanoyl-ACP (n-C6:0ACP) + Malonyl-[acyl-carrier protein] => 3-Oxooctanoyl-[acyl-carrier protein] + acyl carrier protein + CO2 in the cytosol. 3-oxoacyl-[acyl-carrier-protein] synthase (n-C8:0) (EC 2.3.1.41), encoded by HMPREF9389_RS10710 and HMPREF9389_RS10735.
- 3-Oxooctanoyl-[acyl-carrier protein] + H+ + NADPH <=> (R)-3-Hydroxyoctanoyl-[acyl-carrier protein] + NADP+ in the cytosol. 3-oxoacyl-[acyl-carrier-protein] reductase (n-C8:0) (EC 1.1.1.100), encoded by HMPREF9389_RS10730.
- (R)-3-Hydroxyoctanoyl-[acyl-carrier protein] => H2O + trans-Oct-2-enoyl-[acyl-carrier protein] in the cytosol. 3-hydroxyacyl-[acyl-carrier-protein] dehydratase (n-C8:0) (EC 4.2.1.59), no gene assigned.
- H+ + NADH + trans-Oct-2-enoyl-[acyl-carrier protein] => NAD+ + Octanoyl-ACP (n-C8:0ACP) in the cytosol. enoyl-[acyl-carrier-protein] reductase (NADH) (n-C8:0) (EC 1.3.1.9), no gene assigned.
- H+ + Malonyl-[acyl-carrier protein] + Octanoyl-ACP (n-C8:0ACP) => 3-Oxodecanoyl-[acyl-carrier protein] + acyl carrier protein + CO2 in the cytosol. 3-oxoacyl-[acyl-carrier-protein] synthase (n-C10:0) (EC 2.3.1.41), encoded by HMPREF9389_RS10735 and HMPREF9389_RS10710.
- 3-Oxodecanoyl-[acyl-carrier protein] + H+ + NADPH <=> (R)-3-Hydroxydecanoyl-[acyl-carrier protein] + NADP+ in the cytosol. 3-oxoacyl-[acyl-carrier-protein] reductase (n-C10:0) (EC 1.1.1.100), encoded by HMPREF9389_RS10730.
- (R)-3-Hydroxydecanoyl-[acyl-carrier protein] => H2O + trans-Dec-2-enoyl-[acyl-carrier protein] in the cytosol. 3-hydroxyacyl-[acyl-carrier-protein] dehydratase (n-C10:0) (EC 4.2.1.59), no gene assigned.
- H+ + NADH + trans-Dec-2-enoyl-[acyl-carrier protein] => Decanoyl-ACP (n-C10:0ACP) + NAD+ in the cytosol. enoyl-[acyl-carrier-protein] reductase (NADH) (n-C10:0) (EC 1.3.1.9), no gene assigned.
- Decanoyl-ACP (n-C10:0ACP) + H+ + Malonyl-[acyl-carrier protein] => 3-Oxododecanoyl-[acyl-carrier protein] + acyl carrier protein + CO2 in the cytosol. 3-oxoacyl-[acyl-carrier-protein] synthase (n-C12:0) (EC 2.3.1.41), encoded by HMPREF9389_RS10735 and HMPREF9389_RS10710.
- 3-Oxododecanoyl-[acyl-carrier protein] + H+ + NADPH <=> (R)-3-Hydroxydodecanoyl-[acyl-carrier protein] + NADP+ in the cytosol. 3-oxoacyl-[acyl-carrier-protein] reductase (n-C12:0) (EC 1.1.1.100), encoded by HMPREF9389_RS10730.
- (R)-3-Hydroxydodecanoyl-[acyl-carrier protein] => H2O + trans-Dodec-2-enoyl-[acyl-carrier protein] in the cytosol. 3-hydroxyacyl-[acyl-carrier-protein] dehydratase (n-C12:0) (EC 4.2.1.59), no gene assigned.
- H+ + NADH + trans-Dodec-2-enoyl-[acyl-carrier protein] => Dodecanoyl-ACP (n-C12:0ACP) + NAD+ in the cytosol. enoyl-[acyl-carrier-protein] reductase (NADH) (n-C12:0) (EC 1.3.1.9), no gene assigned.
- Dodecanoyl-ACP (n-C12:0ACP) + H+ + Malonyl-[acyl-carrier protein] => 3-Oxotetradecanoyl-[acyl-carrier protein] + acyl carrier protein + CO2 in the cytosol. 3-oxoacyl-[acyl-carrier-protein] synthase (n-C14:0) (EC 2.3.1.41), encoded by HMPREF9389_RS10710 and HMPREF9389_RS10735.
- 3-Oxotetradecanoyl-[acyl-carrier protein] + H+ + NADPH <=> (R)-3-Hydroxytetradecanoyl-[acyl-carrier protein] + NADP+ in the cytosol. 3-oxoacyl-[acyl-carrier-protein] reductase (n-C14:0) (EC 1.1.1.100), encoded by HMPREF9389_RS10730.
- (R)-3-Hydroxytetradecanoyl-[acyl-carrier protein] => H2O + trans-Tetradec-2-enoyl-[acyl-carrier protein] in the cytosol. 3-hydroxyacyl-[acyl-carrier-protein] dehydratase (n-C14:0) (EC 4.2.1.59), no gene assigned.
- H+ + NADH + trans-Tetradec-2-enoyl-[acyl-carrier protein] => Myristoyl-ACP (n-C14:0ACP) + NAD+ in the cytosol. enoyl-[acyl-carrier-protein] reductase (NADH) (n-C14:0) (EC 1.3.1.9), no gene assigned.
- H+ + Malonyl-[acyl-carrier protein] + Myristoyl-ACP (n-C14:0ACP) => 3-Oxohexadecanoyl-[acyl-carrier protein] + acyl carrier protein + CO2 in the cytosol. 3-oxoacyl-[acyl-carrier-protein] synthase (n-C16:0) (EC 2.3.1.41), encoded by HMPREF9389_RS10710 and HMPREF9389_RS10735.
- 3-Oxohexadecanoyl-[acyl-carrier protein] + H+ + NADPH <=> R-3-hydroxypalmitoyl-[acyl-carrier protein] + NADP+ in the cytosol. 3-oxoacyl-[acyl-carrier-protein] reductase (n-C16:0) (EC 1.1.1.100), encoded by HMPREF9389_RS10730.
- R-3-hydroxypalmitoyl-[acyl-carrier protein] => H2O + trans-Hexadec-2-enoyl-[acyl-carrier protein] in the cytosol. 3-hydroxyacyl-[acyl-carrier-protein] dehydratase (n-C16:0) (EC 4.2.1.59), no gene assigned.
- H+ + NADH + trans-Hexadec-2-enoyl-[acyl-carrier protein] => NAD+ + Palmitoyl-ACP (n-C16:0ACP) in the cytosol. enoyl-[acyl-carrier-protein] reductase (NADH) (n-C16:0) (EC 1.3.1.9), no gene assigned.
- H+ + Malonyl-[acyl-carrier protein] + Palmitoyl-ACP (n-C16:0ACP) => 3-Oxooctadecanoyl-[acyl-carrier protein] + acyl carrier protein + CO2 in the cytosol. 3-oxoacyl-[acyl-carrier-protein] synthase (n-C18:0) (EC 2.3.1.41), encoded by HMPREF9389_RS10710 and HMPREF9389_RS10735.
- 3-Oxooctadecanoyl-[acyl-carrier protein] + H+ + NADPH <=> (R)-3-Hydroxyoctadecanoyl-[acyl-carrier protein] + NADP+ in the cytosol. 3-oxoacyl-[acyl-carrier-protein] reductase (n-C18:0) (EC 1.1.1.100), encoded by HMPREF9389_RS10730.
- (R)-3-Hydroxyoctadecanoyl-[acyl-carrier protein] => H2O + trans-octadec-2-enoyl-[acyl-carrier protein] in the cytosol. 3-hydroxyacyl-[acyl-carrier-protein] dehydratase (n-C18:0) (EC 4.2.1.59), no gene assigned.
- H+ + NADH + trans-octadec-2-enoyl-[acyl-carrier protein] => NAD+ + Octadecanoyl-ACP (n-C18:0ACP) in the cytosol. enoyl-[acyl-carrier-protein] reductase (NADH) (n-C18:0) (EC 1.3.1.9), no gene assigned.